Model Exported from COBRA Toolbox (emilpaulitz/PCM): Water-water cycle
Organism: an organism or community that the file does not name
7 reactions and 49 genes.

- 2 H+, proton + 2 Superoxide <-> O2, oxygen + Hydrogen peroxide in the chloroplast. superoxide:superoxide oxidoreductase (EC 1.15.1.1), encoded by LOC119984554 or LOC119989155 or LOC120001524 or LOC120001674.
- O2, oxygen + Reduced ferredoxin -> Oxidized ferredoxin + Superoxide in the chloroplast. Mehler reaction, oxygen reduction from PSI (EC 1.97.1.12), encoded by (psaB_GeneID:71437965_photosystem_I_P700_apoprotein_A2 and psaA_GeneID:71437911_photosystem_I_P700_apoprotein_A1 and psaI_GeneID:71437921_photosystem_I_subunit_VIII and psaJ_GeneID:71438007_photosystem_I_subunit_IX and psaC_GeneID:71437927_photosystem_I_subunit_VII and (lcl_NC_052232.1_prot_XP_038687299.1_318 or lcl_NC_052244.1_prot_XP_038721222.1_2560) and At1g08380 and At1g30380 and At1g31330 and lcl_NC_052243.1_prot_XP_038717578.1_615 and At1g55670 and lcl_NC_052235.1_prot_XP_038698682.1_1972 and At2g46820 and At4g12800 and At5g64040) or (psaB_GeneID:71437965_photosystem_I_P700_apoprotein_A2 and psaA_GeneID:71437911_photosystem_I_P700_apoprotein_A1 and psaI_GeneID:71437921_photosystem_I_subunit_VIII and psaJ_GeneID:71438007_photosystem_I_subunit_IX and psaC_GeneID:71437927_photosystem_I_subunit_VII and (lcl_NC_052232.1_prot_XP_038687299.1_318 or lcl_NC_052244.1_prot_XP_038721222.1_2560) and At1g08380 and At1g30380 and At1g31330 and At1g55670 and lcl_NC_052235.1_prot_XP_038698682.1_1972 and At2g46820 and lcl_NC_052243.1_prot_XP_038717578.1_615 and At4g12800 and At5g64040) or (psaB_GeneID:71437965_photosystem_I_P700_apoprotein_A2 and psaA_GeneID:71437911_photosystem_I_P700_apoprotein_A1 and psaI_GeneID:71437921_photosystem_I_subunit_VIII and psaJ_GeneID:71438007_photosystem_I_subunit_IX and psaC_GeneID:71437927_photosystem_I_subunit_VII and (lcl_NC_052232.1_prot_XP_038687299.1_318 or lcl_NC_052244.1_prot_XP_038721222.1_2560) and At1g08380 and At1g30380 and At1g31330 and lcl_NC_052243.1_prot_XP_038717578.1_615 and At1g55670 and At2g46820 and At4g12800 and At4g28750 and At5g64040) or (psaB_GeneID:71437965_photosystem_I_P700_apoprotein_A2 and psaA_GeneID:71437911_photosystem_I_P700_apoprotein_A1 and psaI_GeneID:71437921_photosystem_I_subunit_VIII and psaJ_GeneID:71438007_photosystem_I_subunit_IX and psaC_GeneID:71437927_photosystem_I_subunit_VII and At1g08380 and At1g30380 and At1g31330 and lcl_NC_052243.1_prot_XP_038717578.1_615 and At1g55670 and lcl_NC_052235.1_prot_XP_038698682.1_1972 and At2g46820 and lcl_NC_052232.1_prot_XP_038687299.1_318 and At4g12800 and At5g64040) or (psaB_GeneID:71437965_photosystem_I_P700_apoprotein_A2 and psaA_GeneID:71437911_photosystem_I_P700_apoprotein_A1 and psaI_GeneID:71437921_photosystem_I_subunit_VIII and psaJ_GeneID:71438007_photosystem_I_subunit_IX and psaC_GeneID:71437927_photosystem_I_subunit_VII and (lcl_NC_052232.1_prot_XP_038687299.1_318 or lcl_NC_052244.1_prot_XP_038721222.1_2560) and At1g08380 and At1g30380 and At1g31330 and At1g55670 and At2g46820 and lcl_NC_052243.1_prot_XP_038717578.1_615 and At4g12800 and At4g28750 and At5g64040) or (psaB_GeneID:71437965_photosystem_I_P700_apoprotein_A2 and psaA_GeneID:71437911_photosystem_I_P700_apoprotein_A1 and psaI_GeneID:71437921_photosystem_I_subunit_VIII and psaJ_GeneID:71438007_photosystem_I_subunit_IX and psaC_GeneID:71437927_photosystem_I_subunit_VII and At1g08380 and At1g30380 and At1g31330 and At1g55670 and lcl_NC_052235.1_prot_XP_038698682.1_1972 and At2g46820 and lcl_NC_052243.1_prot_XP_038717578.1_615 and lcl_NC_052232.1_prot_XP_038687299.1_318 and At4g12800 and At5g64040) or (psaB_GeneID:71437965_photosystem_I_P700_apoprotein_A2 and psaA_GeneID:71437911_photosystem_I_P700_apoprotein_A1 and psaI_GeneID:71437921_photosystem_I_subunit_VIII and psaJ_GeneID:71438007_photosystem_I_subunit_IX and psaC_GeneID:71437927_photosystem_I_subunit_VII and At1g08380 and At1g30380 and At1g31330 and lcl_NC_052243.1_prot_XP_038717578.1_615 and At1g55670 and At2g46820 and lcl_NC_052232.1_prot_XP_038687299.1_318 and At4g12800 and At4g28750 and At5g64040) or (psaB_GeneID:71437965_photosystem_I_P700_apoprotein_A2 and psaA_GeneID:71437911_photosystem_I_P700_apoprotein_A1 and psaI_GeneID:71437921_photosystem_I_subunit_VIII and psaJ_GeneID:71438007_photosystem_I_subunit_IX and psaC_GeneID:71437927_photosystem_I_subunit_VII and At1g08380 and At1g30380 and At1g31330 and At1g55670 and At2g46820 and lcl_NC_052243.1_prot_XP_038717578.1_615 and lcl_NC_052232.1_prot_XP_038687299.1_318 and At4g12800 and At4g28750 and At5g64040).
- Oxidized ferredoxin + Photon + Reduced plastocyanin -> Reduced ferredoxin + Oxidized plastocyanin in the chloroplast. photosystem I (EC 1.97.1.12), encoded by (psaB_GeneID:71437965_photosystem_I_P700_apoprotein_A2 and psaA_GeneID:71437911_photosystem_I_P700_apoprotein_A1 and psaI_GeneID:71437921_photosystem_I_subunit_VIII and psaJ_GeneID:71438007_photosystem_I_subunit_IX and psaC_GeneID:71437927_photosystem_I_subunit_VII and (lcl_NC_052232.1_prot_XP_038687299.1_318 or lcl_NC_052244.1_prot_XP_038721222.1_2560) and At1g08380 and At1g30380 and At1g31330 and lcl_NC_052243.1_prot_XP_038717578.1_615 and At1g55670 and lcl_NC_052235.1_prot_XP_038698682.1_1972 and At2g46820 and At4g12800 and At5g64040) or (psaB_GeneID:71437965_photosystem_I_P700_apoprotein_A2 and psaA_GeneID:71437911_photosystem_I_P700_apoprotein_A1 and psaI_GeneID:71437921_photosystem_I_subunit_VIII and psaJ_GeneID:71438007_photosystem_I_subunit_IX and psaC_GeneID:71437927_photosystem_I_subunit_VII and (lcl_NC_052232.1_prot_XP_038687299.1_318 or lcl_NC_052244.1_prot_XP_038721222.1_2560) and At1g08380 and At1g30380 and At1g31330 and At1g55670 and lcl_NC_052235.1_prot_XP_038698682.1_1972 and At2g46820 and lcl_NC_052243.1_prot_XP_038717578.1_615 and At4g12800 and At5g64040) or (psaB_GeneID:71437965_photosystem_I_P700_apoprotein_A2 and psaA_GeneID:71437911_photosystem_I_P700_apoprotein_A1 and psaI_GeneID:71437921_photosystem_I_subunit_VIII and psaJ_GeneID:71438007_photosystem_I_subunit_IX and psaC_GeneID:71437927_photosystem_I_subunit_VII and (lcl_NC_052232.1_prot_XP_038687299.1_318 or lcl_NC_052244.1_prot_XP_038721222.1_2560) and At1g08380 and At1g30380 and At1g31330 and lcl_NC_052243.1_prot_XP_038717578.1_615 and At1g55670 and At2g46820 and At4g12800 and At4g28750 and At5g64040) or (psaB_GeneID:71437965_photosystem_I_P700_apoprotein_A2 and psaA_GeneID:71437911_photosystem_I_P700_apoprotein_A1 and psaI_GeneID:71437921_photosystem_I_subunit_VIII and psaJ_GeneID:71438007_photosystem_I_subunit_IX and psaC_GeneID:71437927_photosystem_I_subunit_VII and At1g08380 and At1g30380 and At1g31330 and lcl_NC_052243.1_prot_XP_038717578.1_615 and At1g55670 and lcl_NC_052235.1_prot_XP_038698682.1_1972 and At2g46820 and lcl_NC_052232.1_prot_XP_038687299.1_318 and At4g12800 and At5g64040) or (psaB_GeneID:71437965_photosystem_I_P700_apoprotein_A2 and psaA_GeneID:71437911_photosystem_I_P700_apoprotein_A1 and psaI_GeneID:71437921_photosystem_I_subunit_VIII and psaJ_GeneID:71438007_photosystem_I_subunit_IX and psaC_GeneID:71437927_photosystem_I_subunit_VII and (lcl_NC_052232.1_prot_XP_038687299.1_318 or lcl_NC_052244.1_prot_XP_038721222.1_2560) and At1g08380 and At1g30380 and At1g31330 and At1g55670 and At2g46820 and lcl_NC_052243.1_prot_XP_038717578.1_615 and At4g12800 and At4g28750 and At5g64040) or (psaB_GeneID:71437965_photosystem_I_P700_apoprotein_A2 and psaA_GeneID:71437911_photosystem_I_P700_apoprotein_A1 and psaI_GeneID:71437921_photosystem_I_subunit_VIII and psaJ_GeneID:71438007_photosystem_I_subunit_IX and psaC_GeneID:71437927_photosystem_I_subunit_VII and At1g08380 and At1g30380 and At1g31330 and At1g55670 and lcl_NC_052235.1_prot_XP_038698682.1_1972 and At2g46820 and lcl_NC_052243.1_prot_XP_038717578.1_615 and lcl_NC_052232.1_prot_XP_038687299.1_318 and At4g12800 and At5g64040) or (psaB_GeneID:71437965_photosystem_I_P700_apoprotein_A2 and psaA_GeneID:71437911_photosystem_I_P700_apoprotein_A1 and psaI_GeneID:71437921_photosystem_I_subunit_VIII and psaJ_GeneID:71438007_photosystem_I_subunit_IX and psaC_GeneID:71437927_photosystem_I_subunit_VII and At1g08380 and At1g30380 and At1g31330 and lcl_NC_052243.1_prot_XP_038717578.1_615 and At1g55670 and At2g46820 and lcl_NC_052232.1_prot_XP_038687299.1_318 and At4g12800 and At4g28750 and At5g64040) or (psaB_GeneID:71437965_photosystem_I_P700_apoprotein_A2 and psaA_GeneID:71437911_photosystem_I_P700_apoprotein_A1 and psaI_GeneID:71437921_photosystem_I_subunit_VIII and psaJ_GeneID:71438007_photosystem_I_subunit_IX and psaC_GeneID:71437927_photosystem_I_subunit_VII and At1g08380 and At1g30380 and At1g31330 and At1g55670 and At2g46820 and lcl_NC_052243.1_prot_XP_038717578.1_615 and lcl_NC_052232.1_prot_XP_038687299.1_318 and At4g12800 and At4g28750 and At5g64040).
- Hydrogen peroxide + Ascorbate -> 2 H2O, water + Dehydroascorbate in the chloroplast. L-ascorbate:hydrogen-peroxide oxidoreductase (EC 1.11.1.11), encoded by LOC119997328.
- 2 H2O, water [chloroplast] + 4 H+, proton [chloroplast] + 4 Photon [chloroplast] + 2 Plastoquinone-9 [chloroplast] -> O2, oxygen [chloroplast] + 2 Plastoquinol-9 [chloroplast] + 4 H+, proton [thylakoidLumen]. photosystem II (EC 1.10.3.9), encoded by (psbA_GeneID:71437894_photosystem_II_protein_D1 and psbK_GeneID:71438016_photosystem_II_protein_K and psbI_GeneID:71437978_photosystem_II_protein_I and psbM_GeneID:71437997_photosystem_II_protein_M and psbD_GeneID:71438018_photosystem_II_protein_D2 and psbC_GeneID:71437932_photosystem_II_44_kDa_protein and psbZ_GeneID:71437996_photosystem_II_protein_Z and psbJ_GeneID:71437936_photosystem_II_protein_J and psbL_GeneID:71437982_photosystem_II_protein_L and psbF_GeneID:71437987_photosystem_II_reaction_center_subunit_VI and (lcl_NC_052235.1_prot_XP_038698206.1_2502 or psbE_GeneID:71437986_photosystem_II_protein_V) and psbB_GeneID:71437912_photosystem_II_47_kDa_protein and psbT_GeneID:71437915_photosystem_II_protein_T and psbN_GeneID:71437992_photosystem_II_protein_N and psbH_GeneID:71437981_photosystem_II_protein_H and At1g06680 and At1g44575 and At1g67740 and At1g79040 and At2g06520 and At2g30570 and At3g21055 and At3g50820 and At4g05180) or (psbA_GeneID:71437894_photosystem_II_protein_D1 and psbK_GeneID:71438016_photosystem_II_protein_K and psbI_GeneID:71437978_photosystem_II_protein_I and psbM_GeneID:71437997_photosystem_II_protein_M and psbD_GeneID:71438018_photosystem_II_protein_D2 and psbC_GeneID:71437932_photosystem_II_44_kDa_protein and psbZ_GeneID:71437996_photosystem_II_protein_Z and psbJ_GeneID:71437936_photosystem_II_protein_J and psbL_GeneID:71437982_photosystem_II_protein_L and psbF_GeneID:71437987_photosystem_II_reaction_center_subunit_VI and (lcl_NC_052235.1_prot_XP_038698206.1_2502 or psbE_GeneID:71437986_photosystem_II_protein_V) and psbB_GeneID:71437912_photosystem_II_47_kDa_protein and psbT_GeneID:71437915_photosystem_II_protein_T and psbN_GeneID:71437992_photosystem_II_protein_N and psbH_GeneID:71437981_photosystem_II_protein_H and At1g06680 and At1g44575 and At1g67740 and At1g79040 and At2g06520 and At2g30570 and At3g21055 and At3g50820 and At4g21280) or (psbA_GeneID:71437894_photosystem_II_protein_D1 and psbK_GeneID:71438016_photosystem_II_protein_K and psbI_GeneID:71437978_photosystem_II_protein_I and psbM_GeneID:71437997_photosystem_II_protein_M and psbD_GeneID:71438018_photosystem_II_protein_D2 and psbC_GeneID:71437932_photosystem_II_44_kDa_protein and psbZ_GeneID:71437996_photosystem_II_protein_Z and psbJ_GeneID:71437936_photosystem_II_protein_J and psbL_GeneID:71437982_photosystem_II_protein_L and psbF_GeneID:71437987_photosystem_II_reaction_center_subunit_VI and (lcl_NC_052235.1_prot_XP_038698206.1_2502 or psbE_GeneID:71437986_photosystem_II_protein_V) and psbB_GeneID:71437912_photosystem_II_47_kDa_protein and psbT_GeneID:71437915_photosystem_II_protein_T and psbN_GeneID:71437992_photosystem_II_protein_N and psbH_GeneID:71437981_photosystem_II_protein_H and At1g06680 and At1g44575 and At1g67740 and At1g79040 and At2g06520 and At2g30570 and At3g21055 and At4g05180 and At5g66570) or (psbA_GeneID:71437894_photosystem_II_protein_D1 and psbK_GeneID:71438016_photosystem_II_protein_K and psbI_GeneID:71437978_photosystem_II_protein_I and psbM_GeneID:71437997_photosystem_II_protein_M and psbD_GeneID:71438018_photosystem_II_protein_D2 and psbC_GeneID:71437932_photosystem_II_44_kDa_protein and psbZ_GeneID:71437996_photosystem_II_protein_Z and psbJ_GeneID:71437936_photosystem_II_protein_J and psbL_GeneID:71437982_photosystem_II_protein_L and psbF_GeneID:71437987_photosystem_II_reaction_center_subunit_VI and (lcl_NC_052235.1_prot_XP_038698206.1_2502 or psbE_GeneID:71437986_photosystem_II_protein_V) and psbB_GeneID:71437912_photosystem_II_47_kDa_protein and psbT_GeneID:71437915_photosystem_II_protein_T and psbN_GeneID:71437992_photosystem_II_protein_N and psbH_GeneID:71437981_photosystem_II_protein_H and At1g06680 and At1g44575 and At1g67740 and At1g79040 and At2g06520 and At2g30570 and At3g21055 and At4g21280 and At5g66570).
- 2 Monodehydroascorbate <-> Ascorbate + Dehydroascorbate in the chloroplast. rxn02280 (EC 1.11.1.11), encoded by LOC119997328.
- Hydrogen peroxide + 2 Ascorbate -> 2 H2O, water + 2 Monodehydroascorbate in the chloroplast. L-ascorbate peroxidase (EC 1.11.1.11), encoded by LOC119997328.